One subsystem of iHQW-TK_v2 (1) (AlCenme1/SM-GSMM-H.walsbyi), a genome-scale metabolic model of an organism or community that the file does not name: 12 reactions and 7 genes.
The model file names no subsystems; reactions are grouped by the subsystem or pathway that their identifiers have in BiGG, VMH, KEGG or MetaCyc, so a group may be only a fragment of its pathway.

1. 6-hydroxymethyl-dihydropterin pyrophosphokinase, EC 2.7.1.1
   6-hydroxymethyl dihydropterin + ATP => 6-hydroxymethyl-dihydropterin pyrophosphate + AMP + H+  (cytosol)

2. Nucleotide phosphatase
   Nicotinate D-ribonucleoside + Phosphate <=> Nicotinate + Alpha-D-Ribose 1-phosphate + H+  (cytosol)
   Genes: udp1

3. Purine-nucleoside phosphorylase
   Phosphate + N Ribosylnicotinamide <=> Nicotinamide + Alpha-D-Ribose 1-phosphate + H+  (cytosol)
   Genes: udp1

4. Pyridoxal kinase, EC 2.7.1.1
   ATP + Pyridoxal => ADP + Pyridoxal 5'-phosphate + H+  (cytosol)

5. Riboflavin kinase, EC 2.7.1.1
   ATP + Riboflavin C17H20N4O6 => ADP + FMN C17H19N4O9P + H+  (cytosol)

6. Staphyloferrin A Mediated Iron Acquisition
   Fe2+ + Staphyloferrin A <=> Iron bound extracellular staphyloferrin A  (extracellular space)
   Genes: btuD

7. Staphyloferrin B Mediated Iron Acquisition
   Fe2+ + Staphyloferrin B <=> Iron bound extracellular staphyloferrin B  (extracellular space)
   Genes: btuD

8. Hydrogen peroxide reductase (thioredoxin), EC 1.11.1.15, 1.1.1.1
   Hydrogen peroxide + Reduced thioredoxin => 2 H2O + Oxidized thioredoxin  (cytosol)
   Genes: bcp3 or bcp4 or trxA3 or trxA5 or (bcp3 and trxA3) or (bcp4 and trxA3)

9. Thiazole phosphate synthesis
   ATP + L-Cysteine + 1-deoxy-D-xylulose 5-phosphate + L-Tyrosine <=> 4-Hydroxy-benzyl alcohol + 4-Methyl-5-(2-phosphoethyl)-thiazole + L-Alanine + AMP + CO2 + H2O + Diphosphate + H+  (cytosol)

10. Glycine-cleavage complex
   GcvH N6-(lipoyl)lysine + Glycine + H+ => CO2 + S-Aminomethyldihydrolipoylprotein (gcvH)  (cytosol)

11. Glycine cleavage complex
   S-Aminomethyldihydrolipoylprotein (gcvH) + 5,6,7,8-Tetrahydrofolate => Dihydrolipolprotein (gcvH) + 5,10-Methylenetetrahydrofolate + Ammonium  (cytosol)

12. Glycine-cleavage complex
   Dihydrolipolprotein (gcvH) + Nicotinamide adenine dinucleotide <=> GcvH N6-(lipoyl)lysine + H+ + Nicotinamide adenine dinucleotide - reduced  (cytosol)
   Genes: unknown_gene

Subsystem: Cofactor and Prosthetic Group Metabolism